Pathway: C5-Branched dibasic acid metabolism - Zymomonas mobilis subsp. mobilis ATCC 10988
KEGG pathway zmm00660
Organism: Zymomonas mobilis subsp. mobilis ATCC 10988 (Prokaryotes > Bacteria > Alphaproteobacteria > Zymomonas)
The steps and any description are KEGG's general ones. This genome's genes are matched to them by orthology.
Class: Metabolism > Carbohydrate metabolism

## Isoleucine biosynthesis, pyruvate => 2-oxobutanoate (module M00535, partly present)
Step 1: Pyruvate => (R)-2-Methylmalate. Reaction R07399. No gene is listed for this step.
Step 2: (R)-2-Methylmalate <=> 2-Methylmaleate. (R)-2-Methylmalate <=> 2-Methylmaleate + H2O (R03896, EC 4.2.1.35). Catalysed by 3-isopropylmalate/(R)-2-methylmalate dehydratase large subunit: Zmob_0723; 3-isopropylmalate/(R)-2-methylmalate dehydratase small subunit: Zmob_0722.
Step 3: 2-Methylmaleate <=> D-erythro-3-Methylmalate. 2-Methylmaleate + H2O <=> D-erythro-3-Methylmalate (R03898, EC 4.2.1.35). Catalysed by 3-isopropylmalate/(R)-2-methylmalate dehydratase large subunit: Zmob_0723; 3-isopropylmalate/(R)-2-methylmalate dehydratase small subunit: Zmob_0722.
Step 4: D-erythro-3-Methylmalate <=> 2-Oxobutanoate. 2-Oxobutanoate + CO2 + NADH + H+ <=> D-erythro-3-Methylmalate + NAD+ (R00994, EC 1.1.1.85). Catalysed by 3-isopropylmalate dehydrogenase: Zmob_0603.

## Further reactions
  Pyruvate => (S)-2-Acetolactate. (S)-2-Acetolactate + CO2 <=> 2 Pyruvate (R00226, EC 2.2.1.6). Catalysed by acetolactate synthase I/II/III large subunit: Zmob_0593, Zmob_0188; acetolactate synthase I/III small subunit: Zmob_0187.
  Itaconate <=> Itaconyl-CoA. ATP + Itaconate + CoA <=> ADP + Orthophosphate + Itaconyl-CoA (R02404, EC 6.2.1.5). Catalysed by succinyl-CoA synthetase alpha subunit: Zmob_1094; succinyl-CoA synthetase beta subunit: Zmob_1637.
